Methionine and cysteine metabolism in an organism or community that the file does not name
Subsystem of Leaf33 (apachecolab/GEM-Generation-Pipeline), a genome-scale metabolic model of an organism or community that the file does not name. It holds 18 reactions and 15 genes.

1. 3-sulfino-alanine transaminase (irreversible), EC 2.6.1.1
   3-Sulfino-L-alanine + 2-Oxoglutarate + H+ <-> 3-Sulfinopyruvate + L-Glutamate  (cytosol)

2. Homoserine O trans acetylase, EC 2.3.1.31
   Acetyl-CoA + L-Homoserine -> O Acetyl L homoserine + CoA  (cytosol)
   Genes: WP_056421861.1 or (WP_056421860.1 and WP_056421861.1)

3. O acetylhomoserine  thiol  lyase, EC 2.5.1.49
   O Acetyl L homoserine + Methanethiol -> Acetate + H+ + L-Methionine  (cytosol)

4. Methionine adenosyltransferase, EC 2.5.1.6
   ATP + H_2O + L-Methionine -> S-Adenosyl-L-methionine + Phosphate + Diphosphate  (cytosol)
   Genes: WP_056421826.1

5. Homocysteine S-methyltransferase, EC 2.1.1.10
   S-Adenosyl-L-methionine + L-Homocysteine -> S-Adenosyl-L-homocysteine + H+ + L-Methionine  (cytosol)
   Genes: WP_056423777.1

6. Methionine g lyase, EC 4.4.1.11
   H_2O + L-Methionine -> 2-Oxobutanoate + Methanethiol + Ammonium  (cytosol)
   Genes: WP_056422750.1

7. O acetylhomoserine  thiol  lyase, EC 2.5.1.49
   O Acetyl L homoserine + Hydrogen sulfide -> Acetate + H+ + L-Homocysteine  (cytosol)
   Genes: WP_056428431.1

8. Methionine synthase, EC 2.1.1.13
   5-Methyltetrahydrofolate + L-Homocysteine -> H+ + L-Methionine + 5,6,7,8-Tetrahydrofolate  (cytosol)
   Genes: WP_056422581.1

9. O succinylhomoserine lyase  H2S, EC 2.5.1.-, 2.5.1.48
   Hydrogen sulfide + O-Succinyl-L-homoserine <-> H+ + L-Homocysteine + Succinate  (cytosol)
   Genes: WP_056428431.1

10. Serine O-acetyltransferase, EC 2.3.1.30
   Acetyl-CoA + L-Serine <-> O-Acetyl-L-serine + CoA  (cytosol)
   Genes: WP_056423676.1

11. Cysteine synthase, EC 2.5.1.47, 2.5.1.65
   O-Acetyl-L-serine + Hydrogen sulfide -> Acetate + L-Cysteine + H+  (cytosol)
   Genes: WP_056423961.1 or WP_056428139.1

12. Cysteine Desulfhydrase, EC 4.4.1.1, 4.4.1.28, 4.4.1.8
   L-Cysteine + H_2O -> Hydrogen sulfide + Ammonium + Pyruvate  (cytosol)
   Genes: WP_056422750.1 or WP_056428893.1

13. Cysteine transaminase, EC 2.6.1.1, 2.6.1.3
   2-Oxoglutarate + L-Cysteine -> L-Glutamate + Mercaptopyruvate  (cytosol)
   Genes: WP_056422844.1

14. 3-mercaptopyruvate sulfurtransferase, EC 2.8.1.2
   Hydrogen cyanide + Mercaptopyruvate -> H+ + Pyruvate + Thiocyanate  (cytosol)
   Genes: WP_082441965.1

15. O-acetyl-L-serine sulfhydrylase, EC 2.5.1.47
   O-Acetyl-L-serine + Thiosulfate -> Acetate + S-Sulfo-L-cysteine  (cytosol)
   Genes: WP_056423961.1

16. Sulfite reductase (NADPH2), EC 1.8.1.2
   5 H+ + 3 NADPH + Sulfite -> 3 H_2O + Hydrogen sulfide + 3 NADP+  (cytosol)
   Genes: WP_056425272.1 or WP_200911488.1

17. Cystathionine b-lyase, EC 4.4.1.8
   L-Cystathionine + H_2O -> L-Homocysteine + Ammonium + Pyruvate  (cytosol)
   Genes: WP_056428893.1

18. 5 deoxyribos 5 ylhomocysteinase, EC 4.4.1.21
   H_2O + S-Ribosyl-L-homocysteine -> L-Homocysteine + D-Ribose  (cytosol)

Genes: WP_056428431.1, WP_056422750.1, WP_056428893.1, WP_056423961.1, WP_056428139.1, WP_056422844.1, WP_056423777.1, WP_056421861.1, WP_056421860.1, WP_082441965.1, WP_056421826.1, WP_056422581.1, WP_056423676.1, WP_056425272.1, WP_200911488.1